1382925.3 (emmamglass/PATHGENN): Alanine, aspartate and glutamate metabolism
Organism: Helicobacter pylori oki673
14 reactions and 14 genes.
The model file names no subsystems; reactions are grouped by the subsystem or pathway that their identifiers have in BiGG, VMH, KEGG or MetaCyc, so a group may be only a fragment of its pathway.
Gene identifiers with a prefix, such as psyc:DABAL43B_1131, appear to be sequence matches in KEGG and can belong to other species.

1. Alanine--Glyoxylate Aminotransferase (rxn32557_c), EC 2.6.1.44
   L-Alanine + Glyoxalate ⇌ Pyruvate + Glycine  (cytosol)
   Genes: psyc:DABAL43B_1131

2. L-Alanine:NAD+ oxidoreductase (deaminating) (rxn00278_c), EC 1.4.1.1
   H2O + NAD + L-Alanine ⇌ NADH + NH3 + Pyruvate + H+  (cytosol)
   Genes: hpyg:HPOKI673_07705

3. 2-Oxosuccinamate amidohydrolase (rxn24177_c), EC 3.5.1.-, 3.5.1.3
   2-Oxosuccinamate + H2O ⇌ Oxaloacetate + NH3  (cytosol)
   Genes: hpyg:HPOKI673_01660

4. 2-oxoglutarate-glutamate aminotransferase (rxn30355_c), EC 2.6.1.1
   2-Oxoglutarate + L-Aspartate ⇌ L-Glutamate + Oxaloacetate  (cytosol)
   Genes: hpyg:HPOKI673_03410

5. Glucosamine--Fructose-6-Phosphate Aminotransferase (Isomerizing) (rxn32371_c), EC 2.6.1.16
   D-fructose-6-phosphate + L-Glutamine ⇌ L-Glutamate + D-Glucosamine phosphate  (cytosol)
   Genes: hpye:HPOKI154_07670

6. Glutamate-Ammonia Ligase (rxn19836_c), EC 6.3.1.2
   ATP + NH3 + L-Glutamate → ADP + Phosphate + L-Glutamine + H+  (cytosol)
   Genes: hpf:HPF30_0812

7. GLUN (rxn30680_c), EC 3.5.1.2, 3.5.1.38, 6.3.5.4
   H2O + L-Glutamine → NH3 + L-Glutamate  (cytosol)
   Genes: hpyg:HPOKI673_06210 or haxi:HAALTHF_04080n or hpyg:HPOKI673_04655

8. Glutamate Dehydrogenase 2 (rxn27887_c), EC 1.4.1.3, 1.4.1.4
   H2O + NADP + L-Glutamate ⇌ NADPH + NH3 + 2-Oxoglutarate + H+  (cytosol)
   Genes: hpyg:HPOKI673_05325 or fpe:Ferpe_2010

9. 2-Oxoglutaramate amidohydrolase (rxn31885_c), EC 3.5.1.-, 3.5.1.111, 3.5.1.3
   2-Oxoglutaramate + H2O ⇌ NH3 + 2-Oxoglutarate  (cytosol)
   Genes: hpyg:HPOKI673_01660

10. GOGAT (rxn27889_c), EC 1.4.1.13
   NADP + 2 L-Glutamate ⇌ NADPH + 2-Oxoglutarate + L-Glutamine + H+  (cytosol)
   Genes: fpe:Ferpe_2010

11. (S)-1-Pyrroline-5-Carboxylate:Nadp+ Oxidoreductase (rxn33563_c), EC 1.5.1.12
   2 H2O + NADP + 1-Pyrroline-5-carboxylate ⇌ NADPH + L-Glutamate + H+  (cytosol)
   Genes: hpyg:HPOKI673_00325

12. 1-Pyrroline-5-Carboxylate Dehydrogenase (rxn32901_c), EC 1.5.1.12
   2 H2O + NAD + 1-Pyrroline-5-carboxylate ⇌ NADH + L-Glutamate + H+  (cytosol)
   Genes: hpyg:HPOKI673_00325

13. ASNN (rxn30618_c), EC 3.5.1.1, 3.5.1.38
   L-Asparagine + H2O → NH3 + L-Aspartate  (cytosol)
   Genes: hpye:HPOKI154_03665

14. L-Aspartate ammonia-lyase (rxn00347_c), EC 3.5.1.38, 4.3.1.1
   L-Aspartate ⇌ NH3 + Fumarate  (cytosol)
   Genes: hpyg:HPOKI673_03300